One subsystem of AGORA2 Salmonella enterica subsp enterica serovar Enteritidis str 78 1757, a genome-scale metabolic model of Salmonella enterica subsp enterica serovar Enteritidis str 78 1757, version 2.01: 6 reactions and 12 genes.

1. Oxaloacetate Decarboxylase, EC 1.1.1.38, 1.1.1.40, 4.1.1.-, 4.1.1.3
   proton + Oxaloacetate => Carbon dioxide + Pyruvate  (cytosol)
   Genes: (SEEE1757_RS31735 or SEEE1757_RS40680 or SEEE1757_RS25350) or (SEEE1757_RS31100 or SEEE1757_RS31730) or (SEEE1757_RS31105 or SEEE1757_RS31725)
   KEGG R00219; MetaNetX MNXR102097

2. Propanoate:CoA ligase (AMP-forming) irreversible
   ATP + proton + Propionate => Propinol adenylate + Diphosphate  (cytosol)
   Genes: SEEE1757_RS28170

3. Propinol Adenylate:Coa Ligase (AMP-Forming) Ec:6.2.1.17 Ec:6.2.1.1
   Propinol adenylate + Coenzyme A <=> AMP + proton + Propanoyl-CoA  (cytosol)
   Genes: SEEE1757_RS28170
   MetaNetX MNXR5630

4. ATP:(R)-Glycerate 3-Phosphotransferase Ec:2.7.1.31
   ATP + D-glycerate => 3-Phospho-D-glycerate + ADP + proton  (cytosol)
   Genes: SEEE1757_RS29225 or SEEE1757_RS43060 or SEEE1757_RS44940
   MetaNetX MNXR2756

5. Isocitrate:NADP+ Oxidoreductase (Decarboxylating) Ec:1.1.1.42
   Isocitrate + Nicotinamide adenine dinucleotide phosphate <=> oxalatosuccinate(3-) + proton + Nicotinamide adenine dinucleotide phosphate - reduced  (cytosol)
   Genes: SEEE1757_RS37360
   KEGG R01899; MetaNetX MNXR105340

6. Oxalosuccinate:NADP+ Oxidoreductase (Decarboxylating) Ec:1.1.1.42
   oxalatosuccinate(3-) + proton => 2-Oxoglutarate + Carbon dioxide  (cytosol)
   Genes: SEEE1757_RS37360
   KEGG R00268; MetaNetX MNXR105305

Genes: SEEE1757_RS31735, SEEE1757_RS40680, SEEE1757_RS25350, SEEE1757_RS31100, SEEE1757_RS31730, SEEE1757_RS31105, SEEE1757_RS31725, SEEE1757_RS37360, SEEE1757_RS28170, SEEE1757_RS29225, SEEE1757_RS43060, SEEE1757_RS44940

Subsystem: Unassigned